Automatically generated from KEGG database (eljungqvist/eciGEL): Glycolysis / Gluconeogenesis, Pyruvate metabolism
Organism: an organism or community that the file does not name
4 reactions and 3 genes.

1. Acetaldehyde:NADP+ oxidoreductase, EC 1.2.1.4, 1.2.1.5, 1.2.1.-
   H2O + NADP+ + Acetaldehyde => NADPH + Acetate + 2 H+  (cytosol)
   Genes: IB49_05715
   Note: Included by getKEGGModelForOrganism (using HMMs)

2. Acetaldehyde:NADP+ oxidoreductase, EC 1.2.1.4, 1.2.1.5, 1.2.1.-
   H2O + NADP+ + Acetaldehyde => NADPH + Acetate + 2 H+  (cytosol)
   Genes: IB49_13930
   Note: Included by getKEGGModelForOrganism (using HMMs)

3. (S)-Lactate:NAD+ oxidoreductase, EC 1.1.1.27
   NAD+ + (S)-Lactate => NADH + Pyruvate + H+  (cytosol)
   Genes: IB49_12995
   Note: Included by getKEGGModelForOrganism (using HMMs)

4. (S)-Lactate:NAD+ oxidoreductase (reversible), EC 1.1.1.27
   NADH + Pyruvate + H+ => NAD+ + (S)-Lactate  (cytosol)
   Genes: IB49_12995
   Note: Included by getKEGGModelForOrganism (using HMMs)

Genes: IB49_12995, IB49_05715, IB49_13930